Glycolysis / Gluconeogenesis in an organism or community that the file does not name
Subsystem of mit1002_rast_omegga.mdl (wosnat/alteromonas_curation_feb2025), a genome-scale metabolic model of an organism or community that the file does not name. It holds 14 reactions and 16 genes.
The model file names no subsystems; reactions are grouped by the subsystem or pathway that their identifiers have in BiGG, VMH, KEGG or MetaCyc, so a group may be only a fragment of its pathway.

1. ATP:pyruvate 2-O-phosphotransferase (rxn00148_c0), EC 2.7.1.40
   ADP + Phosphoenolpyruvate + H+ → ATP + Pyruvate  (cytosol)
   Genes: 2326_gene

2. (S)-Lactate:NAD+ oxidoreductase (rxn00499_c0), EC 1.1.1.27
   NAD + L-Lactate ⇌ NADH + Pyruvate + H+  (cytosol)
   Genes: (3221_gene and 3602_gene) or (3221_gene and 3602_gene)

3. pyruvate:thiamin diphosphate acetaldehydetransferase (decarboxylating) (rxn00011_c0), EC 4.1.1.1, 1.2.4.1, 2.2.1.6
   Pyruvate + TPP + H+ → CO2 + 2-Hydroxyethyl-ThPP  (cytosol)
   Genes: 488_gene or 487_gene

4. D-Glyceraldehyde-3-phosphate:NAD+ oxidoreductase(phosphorylating) (rxn00781_c0), EC 1.2.1.12, 1.2.1.59
   NAD + Phosphate + Glyceraldehyde3-phosphate ⇌ NADH + H+ + 1,3-Bisphospho-D-glycerate  (cytosol)
   Genes: 2318_gene

5. ATP:3-phospho-D-glycerate 1-phosphotransferase (rxn01100_c0), EC 2.7.2.3
   ATP + 3-Phosphoglycerate ⇌ ADP + 1,3-Bisphospho-D-glycerate  (cytosol)
   Genes: 841_gene

6. 3-Phospho-D-glyceroyl phosphate phosphohydrolase (rxn01103_c0), EC 3.6.1.7
   H2O + 1,3-Bisphospho-D-glycerate → Phosphate + H+ + 3-Phosphoglycerate  (cytosol)
   Genes: 272_gene

7. D-glyceraldehyde-3-phosphate aldose-ketose-isomerase (rxn00747_c0), EC 5.3.1.1
   Glyceraldehyde3-phosphate ⇌ Glycerone-phosphate  (cytosol)
   Genes: 1791_gene

8. Ethanol:NAD+ oxidoreductase (rxn00543_c0), EC 1.1.1.71, 1.1.1.1
   NAD + Ethanol ⇌ NADH + H+ + Acetaldehyde  (cytosol)
   Genes: 616_gene and 1394_gene

9. Acetaldehyde:NAD+ oxidoreductase (rxn00506_c0), EC 1.2.1.5, 1.2.1.3
   H2O + NAD + Acetaldehyde → NADH + Acetate + 2 H+  (cytosol)
   Genes: 517_gene

10. Acetaldehyde:NADP+ oxidoreductase (rxn00507_c0), EC 1.2.1.5, 1.2.1.4, 1.2.1.3
   H2O + NADP + Acetaldehyde → NADPH + Acetate + 2 H+  (cytosol)
   Genes: 2377_gene

11. alpha-D-Glucose 1-phosphate 1,6-phosphomutase (rxn00704_c0), EC 5.4.2.5, 5.4.2.2
   Glucose-1-phosphate ⇌ D-glucose-6-phosphate  (cytosol)
   Genes: 1472_gene

12. D-glucose-6-phosphate aldose-ketose-isomerase (rxn00558_c0), EC 5.3.1.9
   D-glucose-6-phosphate ⇌ D-fructose-6-phosphate  (cytosol)
   Genes: 2977_gene

13. D-glucose 1-epimerase (rxn01171_c0), EC 5.1.3.3
   D-Glucose ⇌ beta-D-Glucose  (cytosol)
   Genes: 180_gene

14. phosphoglucose mutase (rxn20583_c0), EC 5.4.2.2
   Glucose-1-phosphate ⇌ 6-O-phosphonato-alpha-D-glucopyranose  (cytosol)
   Genes: 1472_gene

Genes: 2326_gene, 2318_gene, 517_gene, 3221_gene, 3602_gene, 1791_gene, 841_gene, 272_gene, 616_gene, 1394_gene, 488_gene, 487_gene, 1472_gene, 2977_gene, 2377_gene, 180_gene